One subsystem of B_thetaiotaomicron (behzadk/ParaGEM), a genome-scale metabolic model of an organism or community that the file does not name: 3 reactions and 3 genes.
The model file names no subsystems; reactions are grouped by the subsystem or pathway that their identifiers have in BiGG, VMH, KEGG or MetaCyc, so a group may be only a fragment of its pathway.

reaction | equation | compartment | EC | gene rule | PMID
DCMP deaminase | DCMP + H+ + H2O <=> DUMP + Ammonium | cytosol | 3.5.4.12 | AAO79365_1 | -
ITP:cytidine 5'-phosphotransferase | Cytidine + ITP => CMP + H+ + IDP | cytosol | 2.7.1.48 | AAO75291_1 | -
Uridine kinase (ITP:Uridine) | ITP + Uridine => H+ + IDP + UMP | cytosol | 2.7.1.48 | AAO75291_1 or AAO77634_1 | -

Subsystem: Pyrimidine metabolism